One subsystem of AGORA2 Salmonella enterica subsp enterica serovar Enteritidis str 50 3079, a genome-scale metabolic model of Salmonella enterica subsp enterica serovar Enteritidis str 50 3079, version 2.01: 4 reactions and 3 genes.

- 4-Aminobutanal + H2O + NAD+ => 4-Aminobutanoate + 2 H+ + NADH in the cytosol. Aminobutyraldehyde Dehydrogenase (EC 1.2.1.-, 1.2.1.19, 1.2.1.3), encoded by SEEE3079_RS31710 or SEEE3079_RS36040.
- 4-Aminobutanal + H2O + NADP+ <=> 4-Aminobutanoate + 2 H+ + NADPH in the cytosol. 4-Aminobutyraldehyde:nad[c]+ oxidoreductase (EC 1.2.1.3), encoded by SEEE3079_RS31710.
- L-aspartate + H+ => beta-alanine + CO2 in the cytosol. Aspartate 1-Decarboxylase (EC 4.1.1.11, 4.1.1.15), encoded by 1090945.3.606.peg.
- beta-Aminopropion aldehyde + H2O + NAD+ => beta-alanine + 2 H+ + NADH in the cytosol. Beta-Aminopropion Aldehyde:NAD+ Oxidoreductase, encoded by SEEE3079_RS31710.

Subsystem: Beta-alanine metabolism